A KEGG organism pathway
Organism: Oppia nitens (Eukaryotes > Animals > other Arthropods > Chelicerates)
Projected from a reference pathway through KEGG orthologs, so not all of it need apply to this organism.
Only part of this genome's gene assignments is listed here.

Reaction sequence 1 (genes listed for only part of it)
(1) Glycine + Lipoylprotein <=> [Protein]-S8-aminomethyldihydrolipoyllysine + CO2. Reaction R03425.
(2) [Protein]-S8-aminomethyldihydrolipoyllysine + Tetrahydrofolate <=> Dihydrolipoylprotein + 5,10-Methylenetetrahydrofolate + Ammonia (R04125, EC 2.1.2.10). Catalysed by glycine cleavage system T protein (aminomethyltransferase): 128964509.
(3) Dihydrolipoylprotein <=> Lipoylprotein. Dihydrolipoylprotein + NAD+ <=> Lipoylprotein + NADH + H+ (R03815, EC 1.8.1.4). Catalysed by dihydrolipoyl dehydrogenase: 128961390.
(4) From the substrate of step 2: Glycine + Tetrahydrofolate <=> Ammonia + 5,10-Methylenetetrahydrofolate. Glycine + Tetrahydrofolate + NAD+ <=> 5,10-Methylenetetrahydrofolate + Ammonia + CO2 + NADH + H+ (R01221, EC 1.4.1.27). Catalysed by dihydrolipoyl dehydrogenase: 128961390; glycine cleavage system T protein (aminomethyltransferase): 128964509.

Reaction sequence 2 (genes listed for only part of it)
(1) beta-D-Glucose 6-phosphate <=> D-Glucono-1,5-lactone 6-phosphate. Reaction R02736 or R10907.
(2) D-Glucono-1,5-lactone 6-phosphate <=> 6-Phospho-D-gluconate. Reaction R02035.
(3) 6-Phospho-D-gluconate <=> D-Ribulose 5-phosphate. 6-Phospho-D-gluconate + NADP+ <=> D-Ribulose 5-phosphate + CO2 + NADPH + H+ (R01528, EC 1.1.1.44). Catalysed by 6-phosphogluconate dehydrogenase: Pgd (128957684). Alternatively: 6-Phospho-D-gluconate + NAD+ <=> D-Ribulose 5-phosphate + CO2 + NADH + H+ (R10221, EC 1.1.1.343). Catalysed by 6-phosphogluconate dehydrogenase: Pgd.

Further reactions
  Palmitoyl-CoA <=> trans-Hexadec-2-enoyl-CoA. Palmitoyl-CoA + FAD <=> trans-Hexadec-2-enoyl-CoA + FADH2 (R01279, EC 1.3.3.6). Catalysed by acyl-CoA oxidase: 128962872.
  Tetradecanoyl-CoA <=> trans-Tetradec-2-enoyl-CoA. Tetradecanoyl-CoA + FAD <=> trans-Tetradec-2-enoyl-CoA + FADH2 (R03990, EC 1.3.3.6). Catalysed by acyl-CoA oxidase: 128962872.
  Lauroyl-CoA <=> 2-trans-Dodecenoyl-CoA. Lauroyl-CoA + FAD <=> 2-trans-Dodecenoyl-CoA + FADH2 (R03857, EC 1.3.3.6). Catalysed by acyl-CoA oxidase: 128962872.
  Decanoyl-CoA <=> trans-Dec-2-enoyl-CoA. Decanoyl-CoA + FAD <=> trans-Dec-2-enoyl-CoA + FADH2 (R04754, EC 1.3.3.6). Catalysed by acyl-CoA oxidase: 128962872.
  Octanoyl-CoA <=> trans-Oct-2-enoyl-CoA. Octanoyl-CoA + FAD <=> trans-Oct-2-enoyl-CoA + FADH2 (R03777, EC 1.3.3.6). Catalysed by acyl-CoA oxidase: 128962872.
  Hexanoyl-CoA <=> trans-Hex-2-enoyl-CoA. Hexanoyl-CoA + FAD <=> trans-Hex-2-enoyl-CoA + FADH2 (R04751, EC 1.3.3.6). Catalysed by acyl-CoA oxidase: 128962872.
  Butanoyl-CoA <=> Crotonoyl-CoA. Butanoyl-CoA + FAD <=> FADH2 + Crotonoyl-CoA (R01175, EC 1.3.3.6). Catalysed by acyl-CoA oxidase: 128962872.
  Propanoyl-CoA <=> (S)-Methylmalonyl-CoA. ATP + Propanoyl-CoA + HCO3- <=> ADP + Orthophosphate + (S)-Methylmalonyl-CoA (R01859, EC 6.4.1.3). Catalysed by propionyl-CoA carboxylase beta subunit: 128965820.
  (R)-Methylmalonyl-CoA <=> Succinyl-CoA (R00833, EC 5.4.99.2). Catalysed by methylmalonyl-CoA mutase: 128963787.
  OPC8-CoA <=> trans-2-Enoyl-OPC8-CoA. OPC8-CoA + FAD <=> trans-2-Enoyl-OPC8-CoA + FADH2 (R07888, EC 1.3.3.6). Catalysed by acyl-CoA oxidase: 128962872.
  OPC6-CoA <=> trans-2-Enoyl-OPC6-CoA. OPC6-CoA + FAD <=> trans-2-Enoyl-OPC6-CoA + FADH2 (R07892, EC 1.3.3.6). Catalysed by acyl-CoA oxidase: 128962872.
  OPC4-CoA <=> trans-2-Enoyl-OPC4-CoA. OPC4-CoA + FAD <=> trans-2-Enoyl-OPC4-CoA + FADH2 (R07896, EC 1.3.3.6). Catalysed by acyl-CoA oxidase: 128962872.
  (GlcNAc)2 (Man)1 (PP-Dol)1 <=> (GlcNAc)2 (Man)2 (PP-Dol)1. GDP-D-mannose + G00003 <=> GDP + G00004 (R05973, EC 2.4.1.132). Catalysed by alpha-1,3/alpha-1,6-mannosyltransferase: Alg2 (128962614).
  (GlcNAc)2 (Man)2 (PP-Dol)1 <=> (GlcNAc)2 (Man)3 (PP-Dol)1. GDP-D-mannose + G00004 <=> GDP + G00005 (R06238, EC 2.4.1.257). Catalysed by alpha-1,3/alpha-1,6-mannosyltransferase: Alg2.
  Pyruvate <=> Oxaloacetate. ATP + Pyruvate + HCO3- <=> ADP + Orthophosphate + Oxaloacetate (R00344, EC 6.4.1.1). Catalysed by pyruvate carboxylase: PCB (128952334).
  Isocitrate <=> cis-Aconitate. Isocitrate <=> cis-Aconitate + H2O (R01900, EC 4.2.1.3). Catalysed by aconitate hydratase: 128960525, 128965315.
  cis-Aconitate <=> Citrate. Citrate <=> cis-Aconitate + H2O (R01325, EC 4.2.1.3). Catalysed by aconitate hydratase: 128960525, 128965315.
  D-Glyceraldehyde 3-phosphate <=> Glycerone phosphate (R01015, EC 5.3.1.1). Catalysed by triosephosphate isomerase (TIM): Tpi (128962554).
  5'-Phosphoribosyl-N-formylglycinamide <=> 2-(Formamido)-N1-(5'-phosphoribosyl)acetamidine. ATP + 5'-Phosphoribosyl-N-formylglycinamide + L-Glutamine + H2O <=> ADP + Orthophosphate + 2-(Formamido)-N1-(5'-phosphoribosyl)acetamidine + L-Glutamate (R04463, EC 6.3.5.3). Catalysed by phosphoribosylformylglycinamidine synthase: Pfas (128958835).
  Enzyme N6-(dihydrolipoyl)lysine <=> Enzyme N6-(lipoyl)lysine. Enzyme N6-(dihydrolipoyl)lysine + NAD+ <=> Enzyme N6-(lipoyl)lysine + NADH + H+ (R07618, EC 1.8.1.4). Catalysed by dihydrolipoyl dehydrogenase: 128961390.
  3-Methylglutaconyl-CoA <=> (S)-3-Hydroxy-3-methylglutaryl-CoA. (S)-3-Hydroxy-3-methylglutaryl-CoA <=> 3-Methylglutaconyl-CoA + H2O (R02085, EC 4.2.1.18). Catalysed by methylglutaconyl-CoA hydratase: 128963460.
  (6Z,9Z,12Z,15Z,18Z,21Z)-Tetracosahexaenoyl-CoA => (2E,6Z,9Z,12Z,15Z,18Z,21Z)-Tetracosaheptaenoyl-CoA. (6Z,9Z,12Z,15Z,18Z,21Z)-Tetracosahexaenoyl-CoA + Oxygen <=> (2E,6Z,9Z,12Z,15Z,18Z,21Z)-Tetracosaheptaenoyl-CoA + Hydrogen peroxide (R07934, EC 1.3.3.6). Catalysed by acyl-CoA oxidase: 128962872.
  (6Z,9Z,12Z,15Z,18Z)-Tetracosapentaenoyl-CoA => (2E,6Z,9Z,12Z,15Z,18Z)-Tetracosahexaenoyl-CoA. (6Z,9Z,12Z,15Z,18Z)-Tetracosapentaenoyl-CoA + Oxygen <=> (2E,6Z,9Z,12Z,15Z,18Z)-Tetracosahexaenoyl-CoA + Hydrogen peroxide (R07950, EC 1.3.3.6). Catalysed by acyl-CoA oxidase: 128962872.
  L-Citrulline + L-Aspartate <=> N-(L-Arginino)succinate. ATP + L-Citrulline + L-Aspartate <=> AMP + Diphosphate + N-(L-Arginino)succinate (R01954, EC 6.3.4.5). Catalysed by argininosuccinate synthase: Ass (128961440).
  2-Amino-3-carboxymuconate semialdehyde <=> 2-Aminomuconate semialdehyde. 2-Amino-3-carboxymuconate semialdehyde <=> 2-Aminomuconate semialdehyde + CO2 (R04323, EC 4.1.1.45). Catalysed by aminocarboxymuconate-semialdehyde decarboxylase: 128965945.
  IMP <=> Inosine. IMP + H2O <=> Inosine + Orthophosphate (R01126, EC 3.1.3.5). Catalysed by 5'-nucleotidase: 128962663.
  AMP <=> Adenosine. AMP + H2O <=> Adenosine + Orthophosphate (R00183, EC 3.1.3.5). Catalysed by 5'-nucleotidase: 128962663.
  4-Maleylacetoacetate <=> 4-Fumarylacetoacetate (R03181, EC 5.2.1.2). Catalysed by maleylacetoacetate isomerase: 128954280.
  Propanoyl-CoA <=> Propenoyl-CoA. Propanoyl-CoA + Oxygen <=> Propenoyl-CoA + Hydrogen peroxide (R12356, EC 1.3.3.6). Catalysed by acyl-CoA oxidase: 128962872.
  1-Phosphatidyl-D-myo-inositol 4,5-bisphosphate <=> D-myo-Inositol 1,4,5-trisphosphate. 1-Phosphatidyl-D-myo-inositol 4,5-bisphosphate + H2O <=> D-myo-Inositol 1,4,5-trisphosphate + 1,2-Diacyl-sn-glycerol (R03435, EC 3.1.4.11). Catalysed by phosphatidylinositol phospholipase C, gamma-1: sl (128962689).
  GMP <=> Guanosine. GMP + H2O <=> Guanosine + Orthophosphate (R01227, EC 3.1.3.5). Catalysed by 5'-nucleotidase: 128962663.
  Geranyl diphosphate <=> Dimethylallyl diphosphate + Isopentenyl diphosphate. Dimethylallyl diphosphate + Isopentenyl diphosphate <=> Diphosphate + Geranyl diphosphate (R01658, EC 2.5.1.1). Catalysed by geranylgeranyl diphosphate synthase, type III: qm (128953652).
  trans,trans-Farnesyl diphosphate <=> Geranyl diphosphate + Isopentenyl diphosphate. Geranyl diphosphate + Isopentenyl diphosphate <=> Diphosphate + trans,trans-Farnesyl diphosphate (R02003, EC 2.5.1.10). Catalysed by geranylgeranyl diphosphate synthase, type III: qm.
  trans,trans-Farnesyl diphosphate + Isopentenyl diphosphate <=> Geranylgeranyl diphosphate. trans,trans-Farnesyl diphosphate + Isopentenyl diphosphate <=> Diphosphate + Geranylgeranyl diphosphate (R02061, EC 2.5.1.29). Catalysed by geranylgeranyl diphosphate synthase, type III: qm.
  Isocitrate <=> Citrate. Citrate <=> Isocitrate (R01324, EC 4.2.1.3). Catalysed by aconitate hydratase: 128960525, 128965315.
  alpha-D-Glucose 6-phosphate <=> D-Glucose 1-phosphate. D-Glucose 1-phosphate <=> alpha-D-Glucose 6-phosphate (R00959, EC 5.4.2.2). Catalysed by phosphoglucomutase: Pgm1 (128952424).
  D-Glucose 1-phosphate <=> D-Glucose 6-phosphate (R08639, EC 5.4.2.2). Catalysed by phosphoglucomutase: Pgm1.
  D-Ribose 5-phosphate <=> 5-Phospho-alpha-D-ribose 1-diphosphate. ATP + D-Ribose 5-phosphate <=> AMP + 5-Phospho-alpha-D-ribose 1-diphosphate (R01049, EC 2.7.6.1). Catalysed by ribose-phosphate pyrophosphokinase: Prps (128958545).
  2-Oxoadipate <=> Glutaryl-CoA. 2-Oxoadipate + CoA + NAD+ <=> Glutaryl-CoA + CO2 + NADH + H+ (R01933, EC 1.2.1.-). Catalysed by dihydrolipoyl dehydrogenase: 128961390.
  Succinyl-CoA <=> Succinate. GTP + Succinate + CoA <=> GDP + Orthophosphate + Succinyl-CoA (R00432, EC 6.2.1.4). Catalysed by succinyl-CoA synthetase alpha subunit: Scsalpha1 (128964630).
  Succinyl-CoA <=> Succinate. ITP + Succinate + CoA <=> IDP + Orthophosphate + Succinyl-CoA (R00727, EC 6.2.1.4). Catalysed by succinyl-CoA synthetase alpha subunit: Scsalpha1.
  Acetoacetyl-CoA <=> Acetoacetate. Succinyl-CoA + Acetoacetate <=> Succinate + Acetoacetyl-CoA (R00410, EC 2.8.3.5). Catalysed by 3-oxoacid CoA-transferase: SCOT (128957618).
  Pyruvate <=> Acetyl-CoA. Pyruvate + CoA + NAD+ <=> Acetyl-CoA + CO2 + NADH + H+ (R00209, EC 1.2.1.104). Catalysed by dihydrolipoyl dehydrogenase: 128961390.
  2-Oxoglutarate <=> Succinyl-CoA. 2-Oxoglutarate + CoA + NAD+ <=> Succinyl-CoA + CO2 + NADH + H+ (R08549, EC 1.2.1.105). Catalysed by dihydrolipoyl dehydrogenase: 128961390.
  3',5'-Cyclic GMP <=> GMP. 3',5'-Cyclic GMP + H2O <=> GMP (R01234, EC 3.1.4.17, 3.1.4.35). Catalysed by retinal rod rhodopsin-sensitive cGMP 3',5'-cyclic phosphodiesterase subunit delta: PrBP (128952844).
  Xanthosine 5'-phosphate <=> Xanthosine. Xanthosine 5'-phosphate + H2O <=> Xanthosine + Orthophosphate (R02719, EC 3.1.3.5). Catalysed by 5'-nucleotidase: 128962663.
  Deoxyguanosine <=> dGMP. dGMP + H2O <=> Deoxyguanosine + Orthophosphate (R01968, EC 3.1.3.5). Catalysed by 5'-nucleotidase: 128962663.
  5,10-Methylenetetrahydrofolate <=> 5-Methyltetrahydrofolate. 5-Methyltetrahydrofolate + NADP+ <=> 5,10-Methylenetetrahydrofolate + NADPH + H+ (R01224, EC 1.5.1.53). Catalysed by methylenetetrahydrofolate reductase (NADPH): 128961553.
  dAMP <=> Deoxyadenosine. dAMP + H2O <=> Deoxyadenosine + Orthophosphate (R02088, EC 3.1.3.5). Catalysed by 5'-nucleotidase: 128962663.
  IMP <=> GMP. IMP + Ammonia + NADP+ <=> GMP + NADPH + H+ (R01134, EC 1.7.1.7). Catalysed by GMP reductase: 128963024.
  CMP <=> Cytidine. CMP + H2O <=> Cytidine + Orthophosphate (R00511, EC 3.1.3.5). Catalysed by 5'-nucleotidase: 128962663.
  CMP <=> Cytidine. ATP + Cytidine <=> ADP + CMP (R00513, EC 2.7.1.48). Catalysed by uridine kinase: Uck (128962875).
  CMP <=> Cytidine. UTP + Cytidine <=> UDP + CMP (R00516). Catalysed by uridine kinase: Uck.
  CMP <=> Cytidine. GTP + Cytidine <=> GDP + CMP (R00517, EC 2.7.1.48). Catalysed by uridine kinase: Uck.
  CMP <=> Cytidine. dATP + Cytidine <=> dADP + CMP (R01548). Catalysed by uridine kinase: Uck.
  CMP <=> Cytidine. dGTP + Cytidine <=> dGDP + CMP (R02091). Catalysed by uridine kinase: Uck.
  CMP <=> Cytidine. dCTP + Cytidine <=> dCDP + CMP (R02371). Catalysed by uridine kinase: Uck.
  CMP <=> Cytidine. dUTP + Cytidine <=> dUDP + CMP (R02372). Catalysed by uridine kinase: Uck.
  alpha-D-Ribose 1-phosphate <=> D-Ribose 5-phosphate (R01057, EC 5.4.2.2). Catalysed by phosphoglucomutase: Pgm1.
  UMP <=> Uridine. UMP + H2O <=> Uridine + Orthophosphate (R00963, EC 3.1.3.5). Catalysed by 5'-nucleotidase: 128962663.
  UMP <=> Uridine. UTP + Uridine <=> UDP + UMP (R00967). Catalysed by uridine kinase: Uck.
  UMP <=> Uridine. GTP + Uridine <=> GDP + UMP (R00968, EC 2.7.1.48). Catalysed by uridine kinase: Uck.
  UMP <=> Uridine. ITP + Uridine <=> IDP + UMP (R00970). Catalysed by uridine kinase: Uck.
  UMP <=> Uridine. dGTP + Uridine <=> dGDP + UMP (R01880). Catalysed by uridine kinase: Uck.
  UMP <=> Uridine. dTTP + Uridine <=> dTDP + UMP (R02097). Catalysed by uridine kinase: Uck.
  UMP <=> Uridine. dCTP + Uridine <=> dCDP + UMP (R02327). Catalysed by uridine kinase: Uck.
  UMP <=> Uridine. dUTP + Uridine <=> dUDP + UMP (R02332). Catalysed by uridine kinase: Uck.
  1-Phosphatidyl-D-myo-inositol <=> Inositol 1-phosphate. 1-Phosphatidyl-D-myo-inositol + H2O <=> Inositol 1-phosphate + 1,2-Diacyl-sn-glycerol (R03332, EC 3.1.4.11). Catalysed by phosphatidylinositol phospholipase C, gamma-1: sl.
  1-Phosphatidyl-D-myo-inositol <=> 1-Phosphatidyl-1D-myo-inositol 3-phosphate. ATP + 1-Phosphatidyl-D-myo-inositol <=> ADP + 1-Phosphatidyl-1D-myo-inositol 3-phosphate (R03362, EC 2.7.1.137). Catalysed by phosphatidylinositol 3-kinase: Pi3K59F (128958719).
  1-Phosphatidyl-D-myo-inositol <=> 1-Phosphatidyl-1D-myo-inositol 4-phosphate. 1-Phosphatidyl-1D-myo-inositol 4-phosphate + H2O <=> 1-Phosphatidyl-D-myo-inositol + Orthophosphate (R11680, EC 3.1.3.-). Catalysed by phosphatidylinositol 4-phosphatase: 128962410.
  1-Phosphatidyl-1D-myo-inositol 4-phosphate <=> 1-Phosphatidyl-D-myo-inositol 4,5-bisphosphate. 1-Phosphatidyl-D-myo-inositol 4,5-bisphosphate + H2O <=> 1-Phosphatidyl-1D-myo-inositol 4-phosphate + Orthophosphate (R04404, EC 3.1.3.36). Catalysed by synaptojanin: Synj (128959565).
  Nicotinate D-ribonucleotide <=> Nicotinate D-ribonucleoside. Nicotinate D-ribonucleotide + H2O <=> Nicotinate D-ribonucleoside + Orthophosphate (R03346, EC 3.1.3.5). Catalysed by 5'-nucleotidase: 128962663.
  NAD+ <=> NADP+. NADPH + NAD+ + H+ <=> NADP+ + NADH + H+ (R13176, EC 7.1.1.1). Catalysed by proton-translocating NAD(P)+ transhydrogenase: 128958707.
  Thymidine <=> dTMP. dTMP + H2O <=> Thymidine + Orthophosphate (R01569, EC 3.1.3.5). Catalysed by 5'-nucleotidase: 128962663.
  Tetrahydrobiopterin <=> Dihydrobiopterin. Dihydrobiopterin + NADH + H+ <=> Tetrahydrobiopterin + NAD+ (R01793, EC 1.5.1.34). Catalysed by dihydropteridine reductase: Dhpr (128962063).
  Tetrahydrobiopterin <=> Dihydrobiopterin. Dihydrobiopterin + NADPH + H+ <=> Tetrahydrobiopterin + NADP+ (R01794, EC 1.5.1.34). Catalysed by dihydropteridine reductase: Dhpr.
  5-Oxoproline <=> L-Glutamate. ATP + 5-Oxoproline + 2 H2O <=> ADP + Orthophosphate + L-Glutamate (R00251, EC 3.5.2.9). Catalysed by 5-oxoprolinase (ATP-hydrolysing): 128965948.
  Cys-Gly <=> Glycine + L-Cysteine. Cys-Gly + H2O <=> L-Cysteine + Glycine (R00899, EC 3.4.11.2). Catalysed by aminopeptidase N: 128959963.
  R-S-Cysteinylglycine <=> S-Substituted L-cysteine. R-S-Cysteinylglycine + H2O <=> S-Substituted L-cysteine + Glycine (R04951, EC 3.4.11.2). Catalysed by aminopeptidase N: 128959963.
  Deoxycytidine <=> dCMP. dCMP + H2O <=> Deoxycytidine + Orthophosphate (R01664, EC 3.1.3.5). Catalysed by 5'-nucleotidase: 128962663.
  Nicotinamide-beta-riboside <=> Nicotinamide D-ribonucleotide. Nicotinamide D-ribonucleotide + H2O <=> Nicotinamide-beta-riboside + Orthophosphate (R02323, EC 3.1.3.5). Catalysed by 5'-nucleotidase: 128962663.
  Deoxyuridine <=> dUMP. dUMP + H2O <=> Deoxyuridine + Orthophosphate (R02102, EC 3.1.3.5). Catalysed by 5'-nucleotidase: 128962663.
  1-(1-Alkenyl)-sn-glycero-3-phosphoethanolamine <=> sn-Glycero-3-phosphoethanolamine. 1-(1-Alkenyl)-sn-glycero-3-phosphoethanolamine + H2O <=> Aldehyde + sn-Glycero-3-phosphoethanolamine (R03415, EC 3.3.2.2). Catalysed by alkenylglycerophosphocholine hydrolase: 128962990.
  Phosphatidylinositol-3,4,5-trisphosphate <=> 1-Phosphatidyl-1D-myo-inositol 3,4-bisphosphate. Phosphatidylinositol-3,4,5-trisphosphate + H2O <=> 1-Phosphatidyl-1D-myo-inositol 3,4-bisphosphate + Orthophosphate (R09827, EC 3.1.3.36). Catalysed by synaptojanin: Synj.

Other genes on the map
  blw (128958372): F-type H+-transporting ATPase subunit alpha [K02132]
  ATPsynbeta (128965864): F-type H+-transporting ATPase subunit beta [K02133; EC 7.1.2.2]
  VhaSFD (128956209): V-type H+-transporting ATPase subunit H [K02144]
  VhaAC39-1 (128952905): V-type H+-transporting ATPase subunit d [K02146]
  Vha55 (128952106): V-type H+-transporting ATPase subunit B [K02147]
  Vha26 (128958571): V-type H+-transporting ATPase subunit E [K02150]
  128962189: V-type H+-transporting ATPase 21kDa proteolipid subunit [K03661]
  ND-19 (128959783): NADH dehydrogenase (ubiquinone) 1 alpha subcomplex subunit 8 [K03952]
  PIG-K (128953443): GPI-anchor transamidase subunit K [K05290]
  128966206: cytochrome c [K08738]

This pathway is Metabolic pathways - Oppia nitens.
KEGG pathway ont01100
Class: Pathway map

Modules complete in this genome
  PRPP biosynthesis, ribose-5P => PRPP (M00005)
